EMBL GEMs Lactobacillus delbrueckii subsp bulgaricus ATCC 11842 JCM 1002: Amino Acid Metabolism
Organism: Lactobacillus delbrueckii subsp bulgaricus ATCC 11842 JCM 1002
3 reactions and 1 gene.
The model file names no subsystems; reactions are grouped by the subsystem or pathway that their identifiers have in BiGG, VMH, KEGG or MetaCyc, so a group may be only a fragment of its pathway.

reaction | equation | compartment | EC | gene rule | PMID
LDAPAT: LL-diaminopimelate aminotransferase | LL-2,6-Diaminoheptanedioate + 2-Oxoglutarate => L-Glutamate + H+ + H2O + 2,3,4,5-Tetrahydrodipicolinate | cytosol | 2.6.1.83 | - | -
ORNTAC: Ornithine transacetylase | N2-Acetyl-L-ornithine + L-Glutamate <=> N-Acetyl-L-glutamate + Ornithine | cytosol | 2.3.1.35 | WP_003619515.1 | -
PLPS: Pyridoxal-5-phosphate synthase | Glyceraldehyde 3-phosphate + L-Glutamine + Alpha-D-Ribose 5-phosphate => L-Glutamate + H+ + 3 H2O + Phosphate + Pyridoxal 5'-phosphate | cytosol | - | - | -